bin_126 (David-Lee86/min-com-choc): pectin degradation I
Organism: an organism or community that the file does not name
3 reactions and 2 genes.

reaction | equation | compartment | EC | gene rule | PMID
RXN-2102 | a methyl-esterified homogalacturonan + H2O -> a homogalacturonan + methanol + H+ | cytosol | - | - | -
3.2.1.82-RXN: Poly(1,4-alpha-D-galacturonate) glycanohydrolase | a homogalacturonan + H2O -> a homogalacturonan + α-D-galacturonosyl-(1→4)-α-D-galacturonate | cytosol | - | (bin_126_contig1_269458_269781_+) or (bin_126_contig1_268223_269527_+) | -
RXN-11459: digalacturonate lyase | α-D-galacturonosyl-(1→4)-α-D-galacturonate -> D-galactopyranuronate + 4-deoxy-L-threo-hex-4-enopyranuronate | cytosol | - | - | -